Pathway: Biosynthesis of nucleotide sugars - Vitreoscilla filiformis
KEGG pathway vff01250
Organism: Vitreoscilla filiformis (Prokaryotes > Bacteria > Betaproteobacteria > Vitreoscilla)
The steps and any description are KEGG's general ones. This genome's genes are matched to them by orthology.
Class: Pathway map

[UDP-MurNAc biosynthesis, Fru-6P => UDP-MurNAc (module M00995, complete in this genome)]
1. D-Fructose 6-phosphate => D-Glucosamine 6-phosphate. L-Glutamine + D-Fructose 6-phosphate <=> L-Glutamate + D-Glucosamine 6-phosphate (R00768, EC 2.6.1.16). Catalysed by glutamine---fructose-6-phosphate transaminase (isomerizing): VITFI_CDS0922.
2. D-Glucosamine 6-phosphate => alpha-D-Glucosamine 1-phosphate. alpha-D-Glucosamine 1-phosphate <=> D-Glucosamine 6-phosphate (R02060, EC 5.4.2.10). Catalysed by phosphoglucosamine mutase: VITFI_CDS1817.
3. alpha-D-Glucosamine 1-phosphate => N-Acetyl-alpha-D-glucosamine 1-phosphate. Acetyl-CoA + alpha-D-Glucosamine 1-phosphate <=> CoA + N-Acetyl-alpha-D-glucosamine 1-phosphate (R05332, EC 2.3.1.157). Catalysed by bifunctional UDP-N-acetylglucosamine pyrophosphorylase / glucosamine-1-phosphate N-acetyltransferase: VITFI_CDS1366.
4. N-Acetyl-alpha-D-glucosamine 1-phosphate => UDP-N-acetyl-alpha-D-glucosamine. UTP + N-Acetyl-alpha-D-glucosamine 1-phosphate <=> Diphosphate + UDP-N-acetyl-alpha-D-glucosamine (R00416, EC 2.7.7.23). Catalysed by bifunctional UDP-N-acetylglucosamine pyrophosphorylase / glucosamine-1-phosphate N-acetyltransferase: VITFI_CDS1366.
5. UDP-N-acetyl-alpha-D-glucosamine => UDP-N-acetyl-3-(1-carboxyvinyl)-D-glucosamine. Phosphoenolpyruvate + UDP-N-acetyl-alpha-D-glucosamine <=> UDP-N-acetyl-3-(1-carboxyvinyl)-D-glucosamine + Orthophosphate (R00660, EC 2.5.1.7). Catalysed by UDP-N-acetylglucosamine 1-carboxyvinyltransferase: VITFI_CDS2704.
6. UDP-N-acetyl-3-(1-carboxyvinyl)-D-glucosamine => UDP-N-acetylmuramate. UDP-N-acetylmuramate + NAD+ <=> UDP-N-acetyl-3-(1-carboxyvinyl)-D-glucosamine + NADH + H+ (R03191, EC 1.3.1.98). Catalysed by UDP-N-acetylmuramate dehydrogenase: VITFI_CDS2300. Alternatively: UDP-N-acetylmuramate + NADP+ <=> UDP-N-acetyl-3-(1-carboxyvinyl)-D-glucosamine + NADPH + H+ (R03192, EC 1.3.1.98). Catalysed by UDP-N-acetylmuramate dehydrogenase: VITFI_CDS2300.

[CMP-KDO biosynthesis, ribulose-5P => CMP-KDO (module M00063, complete in this genome)]
1. D-Ribulose 5-phosphate => D-Arabinose 5-phosphate. D-Arabinose 5-phosphate <=> D-Ribulose 5-phosphate (R01530, EC 5.3.1.13). Catalysed by arabinose-5-phosphate isomerase: VITFI_CDS0939.
2. D-Arabinose 5-phosphate => 3-Deoxy-D-manno-octulosonate 8-phosphate. 3-Deoxy-D-manno-octulosonate 8-phosphate + Orthophosphate <=> Phosphoenolpyruvate + D-Arabinose 5-phosphate + H2O (R03254, EC 2.5.1.55). Catalysed by 2-dehydro-3-deoxyphosphooctonate aldolase (KDO 8-P synthase): VITFI_CDS2349.
3. 3-Deoxy-D-manno-octulosonate 8-phosphate => 3-Deoxy-D-manno-octulosonate. 3-Deoxy-D-manno-octulosonate 8-phosphate + H2O <=> 3-Deoxy-D-manno-octulosonate + Orthophosphate (R03350, EC 3.1.3.45). Catalysed by 3-deoxy-D-manno-octulosonate 8-phosphate phosphatase (KDO 8-P phosphatase): VITFI_CDS0938.
4. 3-Deoxy-D-manno-octulosonate => CMP-3-deoxy-D-manno-octulosonate. CTP + 3-Deoxy-D-manno-octulosonate <=> Diphosphate + CMP-3-deoxy-D-manno-octulosonate (R03351, EC 2.7.7.38). Catalysed by 3-deoxy-manno-octulosonate cytidylyltransferase (CMP-KDO synthetase): VITFI_CDS1871.

[dTDP-L-Rha biosynthesis, Glc-1P => dTDP-L-Rha (module M00793, complete in this genome)]
1. D-Glucose 1-phosphate => dTDP-glucose. dTTP + D-Glucose 1-phosphate <=> Diphosphate + dTDP-glucose (R02328, EC 2.7.7.24). Catalysed by glucose-1-phosphate thymidylyltransferase: VITFI_CDS0435.
2. dTDP-glucose => dTDP-4-oxo-6-deoxy-D-glucose. dTDP-glucose <=> dTDP-4-oxo-6-deoxy-D-glucose + H2O (R06513, EC 4.2.1.46). Catalysed by dTDP-glucose 4,6-dehydratase: VITFI_CDS0437.
3. dTDP-4-oxo-6-deoxy-D-glucose <=> dTDP-4-dehydro-beta-L-rhamnose (R06514, EC 5.1.3.13). Catalysed by dTDP-4-dehydrorhamnose 3,5-epimerase: VITFI_CDS0433.
4. dTDP-4-dehydro-beta-L-rhamnose => dTDP-L-rhamnose. dTDP-L-rhamnose + NADP+ <=> dTDP-4-dehydro-beta-L-rhamnose + NADPH + H+ (R02777, EC 1.1.1.133). Catalysed by dTDP-4-dehydrorhamnose reductase: VITFI_CDS0436.

[UDP-MurNAc biosynthesis, anhMurNAc => UDP-MurNAc (module M00996, complete in this genome)]
1. 1,6-Anhydro-N-acetyl-beta-muramate => N-Acetylmuramic acid 6-phosphate. ATP + 1,6-Anhydro-N-acetyl-beta-muramate + H2O <=> ADP + N-Acetylmuramic acid 6-phosphate (R12755, EC 2.7.1.170). Catalysed by anhydro-N-acetylmuramic acid kinase: VITFI_CDS1479.
2. N-Acetylmuramic acid 6-phosphate => N-Acetylmuramate. N-Acetylmuramic acid 6-phosphate + H2O <=> N-Acetylmuramate + Orthophosphate (R11785, EC 3.1.3.105). Catalysed by N-acetyl-D-muramate 6-phosphate phosphatase: VITFI_CDS2417.
3. N-Acetylmuramate => N-Acetylmuramic acid alpha-1-phosphate. N-Acetylmuramate + ATP <=> N-Acetylmuramic acid alpha-1-phosphate + ADP (R11024, EC 2.7.1.221). Catalysed by N-acetylmuramate 1-kinase: VITFI_CDS1454.
4. N-Acetylmuramic acid alpha-1-phosphate => UDP-N-acetylmuramate. N-Acetylmuramic acid alpha-1-phosphate + UTP <=> UDP-N-acetylmuramate + Diphosphate (R11025, EC 2.7.7.99). Catalysed by N-acetyl-alpha-D-muramate 1-phosphate uridylyltransferase: VITFI_CDS0333.

[UDP-Glc biosynthesis, Glc => UDP-Glc (module M00549, complete in this genome)]
1. alpha-D-Glucose => alpha-D-Glucose 6-phosphate. ATP + alpha-D-Glucose <=> ADP + alpha-D-Glucose 6-phosphate (R01786, EC 2.7.1.2). Catalysed by glucokinase: VITFI_CDS1906.
2. alpha-D-Glucose 6-phosphate => D-Glucose 1-phosphate. D-Glucose 1-phosphate <=> alpha-D-Glucose 6-phosphate (R00959, EC 5.4.2.2). Catalysed by phosphoglucomutase: VITFI_CDS3306.
3. D-Glucose 1-phosphate => UDP-glucose. UTP + D-Glucose 1-phosphate <=> Diphosphate + UDP-glucose (R00289, EC 2.7.7.9). Catalysed by UTP--glucose-1-phosphate uridylyltransferase: VITFI_CDS2980.

[GDP-Man biosynthesis, Fru-6P => GDP-Man (module M01000, complete in this genome)]
1. D-Fructose 6-phosphate <=> D-Mannose 6-phosphate. D-Mannose 6-phosphate <=> D-Fructose 6-phosphate (R00772, EC 5.3.1.8). Catalysed by mannose-1-phosphate guanylyltransferase / mannose-6-phosphate isomerase: VITFI_CDS0432.
2. D-Mannose 6-phosphate <=> D-Mannose 1-phosphate (R01818, EC 5.4.2.8). Catalysed by phosphomannomutase: VITFI_CDS2923.
3. D-Mannose 1-phosphate => GDP-mannose. GTP + D-Mannose 1-phosphate <=> Diphosphate + GDP-mannose (R00885, EC 2.7.7.13). Catalysed by mannose-1-phosphate guanylyltransferase / mannose-6-phosphate isomerase: VITFI_CDS0432.

[ADP-LDmanHep biosynthesis, sedoheptulose-7P => ADP-LDmanHep (module M00064, partly present)]
1. Sedoheptulose 7-phosphate <=> D-glycero-beta-D-manno-Heptose 7-phosphate (R05645, EC 5.3.1.28). Catalysed by D-sedoheptulose 7-phosphate isomerase: VITFI_CDS0702, VITFI_CDS2398.
2. D-glycero-beta-D-manno-Heptose 7-phosphate => D-glycero-beta-D-manno-Heptose 1,7-bisphosphate. ATP + D-glycero-beta-D-manno-Heptose 7-phosphate <=> ADP + D-glycero-beta-D-manno-Heptose 1,7-bisphosphate (R05646, EC 2.7.1.167). Catalysed by D-glycero-beta-D-manno-heptose-7-phosphate kinase: VITFI_CDS2399.
3. D-glycero-beta-D-manno-Heptose 1,7-bisphosphate => D-glycero-beta-D-manno-Heptose 1-phosphate. D-glycero-beta-D-manno-Heptose 1,7-bisphosphate + H2O <=> D-glycero-beta-D-manno-Heptose 1-phosphate + Orthophosphate (R05647, EC 3.1.3.82). Catalysed by D-glycero-D-manno-heptose 1,7-bisphosphate phosphatase: VITFI_CDS1460, VITFI_CDS2400.
4. D-glycero-beta-D-manno-Heptose 1-phosphate => ADP-D-glycero-beta-D-manno-heptose. ATP + D-glycero-beta-D-manno-Heptose 1-phosphate <=> Diphosphate + ADP-D-glycero-beta-D-manno-heptose (R05644, EC 2.7.7.70). Catalysed by D-glycero-beta-D-manno-heptose 1-phosphate adenylyltransferase: VITFI_CDS2405.
5. ADP-D-glycero-beta-D-manno-heptose => ADP-L-glycero-beta-D-manno-heptose. Reaction R05176. No gene is listed for this step.

[CDP-Tyv biosynthesis, Glc-1P => CDP-Par => CDP-Tyv (module M01029, partly present)]
1. D-Glucose 1-phosphate => CDP-glucose. CTP + D-Glucose 1-phosphate <=> Diphosphate + CDP-glucose (R00956, EC 2.7.7.33). Catalysed by glucose-1-phosphate cytidylyltransferase: VITFI_CDS3048.
2. CDP-glucose => CDP-4-dehydro-6-deoxy-D-glucose. CDP-glucose <=> CDP-4-dehydro-6-deoxy-D-glucose + H2O (R02426, EC 4.2.1.45). Catalysed by CDP-glucose 4,6-dehydratase: VITFI_CDS3047.
3. CDP-4-dehydro-6-deoxy-D-glucose => CDP-4-dehydro-3,6-dideoxy-D-glucose. CDP-4-dehydro-3,6-dideoxy-D-glucose + NAD+ + H2O <=> CDP-4-dehydro-6-deoxy-D-glucose + NADH + H+ (R03391, EC 1.17.1.1). Catalysed by CDP-4-dehydro-6-deoxyglucose reductase, E3: VITFI_CDS2974; CDP-4-dehydro-6-deoxyglucose reductase, E1: VITFI_CDS3046. Alternatively: CDP-4-dehydro-3,6-dideoxy-D-glucose + NADP+ + H2O <=> CDP-4-dehydro-6-deoxy-D-glucose + NADPH + H+ (R03392, EC 1.17.1.1). Catalysed by CDP-4-dehydro-6-deoxyglucose reductase, E3: VITFI_CDS2974; CDP-4-dehydro-6-deoxyglucose reductase, E1: VITFI_CDS3046.
4. CDP-4-dehydro-3,6-dideoxy-D-glucose => CDP-3,6-dideoxy-D-glucose. Reaction R04265. No gene is listed for this step.
5. CDP-3,6-dideoxy-D-glucose => CDP-3,6-dideoxy-D-mannose. Reaction R04266. No gene is listed for this step.

[UDP-ManNAc3NAcA biosynthesis, UDP-GlcNAc => UDP-ManNAc3NAcA (module M01035, partly present)]
1. UDP-N-acetyl-alpha-D-glucosamine => UDP-N-acetyl-2-amino-2-deoxy-D-glucuronate. UDP-N-acetyl-alpha-D-glucosamine + 2 NAD+ + H2O <=> UDP-N-acetyl-2-amino-2-deoxy-D-glucuronate + 2 NADH + 2 H+ (R00421, EC 1.1.1.136). Catalysed by UDP-N-acetyl-D-glucosamine/UDP-N-acetyl-D-galactosamine dehydrogenase: VITFI_CDS0484.
2. UDP-N-acetyl-2-amino-2-deoxy-D-glucuronate => UDP-2-acetamido-2-deoxy-alpha-D-ribo-hex-3-uluronate. UDP-N-acetyl-2-amino-2-deoxy-D-glucuronate + NAD+ <=> UDP-2-acetamido-2-deoxy-alpha-D-ribo-hex-3-uluronate + NADH + H+ (R10140, EC 1.1.1.335). Catalysed by UDP-N-acetyl-2-amino-2-deoxyglucuronate dehydrogenase: VITFI_CDS0485.
3. UDP-2-acetamido-2-deoxy-alpha-D-ribo-hex-3-uluronate => UDP-2-acetamido-3-amino-2,3-dideoxy-alpha-D-glucuronate. UDP-2-acetamido-2-deoxy-alpha-D-ribo-hex-3-uluronate + L-Glutamate <=> UDP-2-acetamido-3-amino-2,3-dideoxy-alpha-D-glucuronate + 2-Oxoglutarate (R10141, EC 2.6.1.98). Catalysed by UDP-2-acetamido-2-deoxy-ribo-hexuluronate aminotransferase: VITFI_CDS0489.
4. UDP-2-acetamido-3-amino-2,3-dideoxy-alpha-D-glucuronate => UDP-2,3-diacetamido-2,3-dideoxy-alpha-D-glucuronate. Acetyl-CoA + UDP-2-acetamido-3-amino-2,3-dideoxy-alpha-D-glucuronate <=> CoA + UDP-2,3-diacetamido-2,3-dideoxy-alpha-D-glucuronate (R10100, EC 2.3.1.201). Catalysed by UDP-2-acetamido-3-amino-2,3-dideoxy-glucuronate N-acetyltransferase: VITFI_CDS0486.
5. UDP-2,3-diacetamido-2,3-dideoxy-alpha-D-glucuronate => UDP-2,3-diacetamido-2,3-dideoxy-alpha-D-mannuronate. Reaction R09600. No gene is listed for this step.

[GDP-DDmanHep biosynthesis, sedoheptulose-7P => GDP-DDmanHep (module M01028, partly present)]
1. Sedoheptulose 7-phosphate <=> D-glycero-alpha-D-manno-Heptose 7-phosphate (R09769, EC 5.3.1.28). Catalysed by D-sedoheptulose 7-phosphate isomerase: VITFI_CDS0702, VITFI_CDS2398.
2. D-glycero-alpha-D-manno-Heptose 7-phosphate => D-glycero-alpha-D-manno-Heptose 1,7-bisphosphate. Reaction R09770. No gene is listed for this step.
3. D-glycero-alpha-D-manno-Heptose 1,7-bisphosphate => D-glycero-alpha-D-manno-Heptose 1-phosphate. D-glycero-alpha-D-manno-Heptose 1,7-bisphosphate + H2O <=> D-glycero-alpha-D-manno-Heptose 1-phosphate + Orthophosphate (R09771, EC 3.1.3.83). Catalysed by D-glycero-D-manno-heptose 1,7-bisphosphate phosphatase: VITFI_CDS1460, VITFI_CDS2400.
4. D-glycero-alpha-D-manno-Heptose 1-phosphate => GDP-D-glycero-alpha-D-manno-heptose. Reaction R09772. No gene is listed for this step.

[Further reactions]
* GDP-mannose => GDP-4-dehydro-6-deoxy-D-mannose. GDP-mannose <=> GDP-4-dehydro-6-deoxy-D-mannose + H2O (R00888, EC 4.2.1.47). Catalysed by GDPmannose 4,6-dehydratase: VITFI_CDS0680.
* UDP-N-acetyl-D-galactosamine => UDP-N-acetyl-D-galactosaminuronic acid. UDP-N-acetyl-D-galactosamine + 2 NAD+ + H2O <=> UDP-N-acetyl-D-galactosaminuronic acid + 2 NADH + 2 H+ (R06894, EC 1.1.1.-). Catalysed by UDP-N-acetyl-D-glucosamine/UDP-N-acetyl-D-galactosamine dehydrogenase: VITFI_CDS0484.
* UDP-glucose => UDP-glucuronate. UDP-glucose + H2O + 2 NAD+ <=> UDP-glucuronate + 2 NADH + 2 H+ (R00286, EC 1.1.1.22). Catalysed by UDPglucose 6-dehydrogenase: VITFI_CDS1305.
* UDP-glucose <=> UDP-alpha-D-galactose (R00291, EC 5.1.3.2). Catalysed by UDP-glucose 4-epimerase: VITFI_CDS3007.
* D-Glucose 1-phosphate => ADP-glucose. ATP + D-Glucose 1-phosphate <=> Diphosphate + ADP-glucose (R00948, EC 2.7.7.27). Catalysed by glucose-1-phosphate adenylyltransferase: VITFI_CDS1762.
* alpha-D-Glucose 6-phosphate <=> D-Fructose 6-phosphate (R13199, EC 5.3.1.9). Catalysed by glucose-6-phosphate isomerase: VITFI_CDS0270.
* N-Acetyl-D-glucosamine => N-Acetyl-alpha-D-glucosamine 1-phosphate. N-Acetyl-D-glucosamine + ATP <=> N-Acetyl-alpha-D-glucosamine 1-phosphate + ADP (R08968, EC 2.7.1.162, 2.7.1.-). Catalysed by N-acetylmuramate 1-kinase: VITFI_CDS1454.
* D-Fructose => D-Fructose 6-phosphate. ATP + D-Fructose <=> ADP + D-Fructose 6-phosphate (R00760, EC 2.7.1.4). Catalysed by fructokinase: VITFI_CDS1318.

[Modules complete in this genome]
* CMP-KDO biosynthesis, ribulose-5P => CMP-KDO (M00063)
* UDP-Glc biosynthesis, Glc => UDP-Glc (M00549)
* dTDP-L-Rha biosynthesis, Glc-1P => dTDP-L-Rha (M00793)
* UDP-GlcNAc biosynthesis, prokaryotes, Fru-6P => UDP-GlcNAc (M00909)
* UDP-MurNAc biosynthesis, Fru-6P => UDP-MurNAc (M00995)
* UDP-MurNAc biosynthesis, anhMurNAc => UDP-MurNAc (M00996)
* GDP-Man biosynthesis, Fru-6P => GDP-Man (M01000)
